One subsystem of SRR9206245.asm1 (Gibbons-Lab/2021_microbiome_course_data), a genome-scale metabolic model of an organism or community that the file does not name: 55 reactions and 53 genes.
The model file names no subsystems; reactions are grouped by the subsystem or pathway that their identifiers have in BiGG, VMH, KEGG or MetaCyc, so a group may be only a fragment of its pathway.

- Calcium [cytosol] + Sodium [periplasm] <=> Calcium [periplasm] + Sodium [cytosol]. Calcium / sodium antiporter (1:1), encoded by k141_3_176. Rhea 29255, 29256; MetaNetX MNXR96460.
- ATP [cytosol] + Copper [cytosol] + H2O [cytosol] => ADP [cytosol] + Copper [periplasm] + H+ [cytosol] + Phosphate [cytosol]. Copper (Cu+2) ABC transporter (periplasm) (EC 3.6.3.4), encoded by k141_86_76 or k141_88_264. Rhea 10376, 10377; MetaNetX MNXR96950.
- Hydrogen cyanide + Thiosulfate => H+ + Sulfite + Thiocyanate in the periplasm. Cyanide sulfurtransferase (periplasmic) (EC 2.8.1.1), encoded by k141_86_52. Rhea 16881, 16882; KEGG R01931; MetaNetX MNXR138187.
- 2-3-dihydroxybenzoylserine trimer-Fe-III [extracellular space] + H+ [periplasm] => 2-3-dihydroxybenzoylserine trimer-Fe-III [periplasm] + H+ [cytosol]. 23dhbsz3  Fe III import, encoded by k141_78_47. MetaNetX MNXR97373.
- ATP [cytosol] + 2-3-dihydroxybenzoylserine trimer-Fe-III [periplasm] + H2O [cytosol] => ADP [cytosol] + 2-3-dihydroxybenzoylserine trimer-Fe-III [cytosol] + H+ [cytosol] + Phosphate [cytosol]. 23dhbsz3 Fe III transport via ABC system periplasm, encoded by k141_79_310 and k141_85_14. MetaNetX MNXR97371.
- 2 2-3-dihydroxybenzoylserine trimer-Fe-III + NADPH => 2 2-3-dihydroxybenzoylserine trimer + 2 Fe2+ + 3 H+ + NADP+ in the cytosol. Fe(III)-(2,3-dihydroxybenzoylserine)3 reductase via NADPH, no gene assigned.
- 2-3-dihydroxybenzoylserine trimer + H2O => 2-3-dihydroxybenzoylserine dimer + 2,3-dihydroxybenzoylserine + H+ in the cytosol. 23DHBS polymer hydrolase, no gene assigned. MetaNetX MNXR97376.
- 2-3-dihydroxybenzoylserine dimer + H2O => 2 2,3-dihydroxybenzoylserine + H+ in the cytosol. 23DHBS polymer hydrolase, no gene assigned. MetaNetX MNXR97375.
- ATP [cytosol] + Fe2+ [periplasm] + H2O [cytosol] => ADP [cytosol] + Fe2+ [cytosol] + H+ [cytosol] + Phosphate [cytosol]. Iron (II) transport via ABC system (periplasm), encoded by k141_79_133 or k141_94_148. MetaNetX MNXR99504.
- Fe2+ [periplasm] + H+ [periplasm] => Fe2+ [cytosol] + H+ [cytosol]. Iron (II) transport in via proton symport (periplasm), encoded by k141_78_239. Rhea 29579, 29580; MetaNetX MNXR99501.
- ATP [cytosol] + Fe(III)dicitrate [periplasm] + H2O [cytosol] => ADP [cytosol] + 2 Citrate [cytosol] + Iron (Fe3+) [cytosol] + H+ [cytosol] + Phosphate [cytosol]. Iron transport from ferric-dicitrate via ABC system (periplasm), encoded by k141_85_13 or (k141_15_59 and k141_85_14) or (k141_79_310 and k141_85_14). MetaNetX MNXR99508.
- ATP [cytosol] + Fe-enterobactin [periplasm] + H2O [cytosol] => ADP [cytosol] + Fe-enterobactin [cytosol] + H+ [cytosol] + Phosphate [cytosol]. Fe-enterobactin transport via ABC system (periplasm) (EC 3.6.3.34), encoded by k141_79_310 and k141_85_14. MetaNetX MNXR99546.
- 2 Fe-enterobactin + NADPH => 2 Enterochelin + 2 Fe2+ + H+ + NADP+ in the cytosol. Fe-enterobactin reduction via nadph, no gene assigned.
- Enterochelin [periplasm] + H+ [periplasm] => Enterochelin [extracellular space] + H+ [cytosol]. Enterochelin transport (secretion periplasm), no gene assigned. MetaNetX MNXR99548.
- 4 Fe2+ + 4 H+ + O2 => 4 Iron (Fe3+) + 2 H2O in the periplasm. Ferroxidase (EC 1.16.3.1), no gene assigned. Rhea 11148, 11149; KEGG R00078; MetaNetX MNXR99561.
- ATP [cytosol] + Iron (Fe3+) [periplasm] + H2O [cytosol] => ADP [cytosol] + Iron (Fe3+) [cytosol] + H+ [cytosol] + Phosphate [cytosol]. Iron (III) transport via ABC system (periplasm to cytoplasm) (EC 3.6.3.30), encoded by k141_29_224 or k141_30_21 or (k141_30_159 and k141_30_21). Rhea 12332, 12333; MetaNetX MNXR99525.
- Hydrogen sulfide + 2 O2 => 2 H+ + Sulfate in the cytosol. Hydrogen sulfide oxidation, spontaneous (no gene). MetaNetX MNXR100493.
- ATP [cytosol] + H2O [cytosol] + Mercury charged 2 [cytosol] => ADP [cytosol] + H+ [cytosol] + Mercury charged 2 [periplasm] + Phosphate [cytosol]. Mercury (Hg+2) ABC transporter (periplasm), encoded by k141_86_76. MetaNetX MNXR100623.
- Magnesium [periplasm] => Magnesium [cytosol]. Magnesium (+2) transport in via diffusion, encoded by k141_33_117 or k141_64_20. Rhea 29827, 29828; MetaNetX MNXR101507.
- ATP [cytosol] + H2O [cytosol] + Magnesium [periplasm] => ADP [cytosol] + H+ [cytosol] + Magnesium [cytosol] + Phosphate [cytosol]. Magnesium (Mg+2) ABC transporter (ubtake, periplasm) (EC 3.6.3.2), encoded by k141_86_91 or k141_93_74 or (k141_22_48 and k141_33_117). Rhea 10260, 10261; MetaNetX MNXR101505.
- ATP [cytosol] + H2O [cytosol] + Manganese [periplasm] => ADP [cytosol] + H+ [cytosol] + Manganese [cytosol] + Phosphate [cytosol]. Manganese Mn2 transport via ABC system periplasm (EC 3.6.3.35), encoded by k141_27_19 or k141_79_133 or k141_86_275 or k141_9_136. Rhea 17365, 17366; MetaNetX MNXR101680.
- H+ [periplasm] + Sodium [cytosol] => H+ [cytosol] + Sodium [periplasm]. Sodium transport out via proton antiport (cytoplasm to periplasm), encoded by k141_44_40 or k141_67_47 or k141_81_87 or k141_98_164. Rhea 29419, 29420; MetaNetX MNXR101803.
- Ammonium [periplasm] <=> Ammonium [cytosol]. Ammonia reversible transport (periplasm), encoded by k141_78_100 (can also be spontaneous). Rhea 28747, 28748; MetaNetX MNXR101950.
- H+ [periplasm] + Nitrite [periplasm] => H+ [cytosol] + Nitrite [cytosol]. Nitrite transport in via proton symport, reversible (periplasm), encoded by k141_33_51. MetaNetX MNXR101984.
- O2 [periplasm] <=> O2 [cytosol]. O2 transport via diffusion (periplasm), spontaneous (no gene). MetaNetX MNXR102090.
- H+ [periplasm] + Phosphate [periplasm] => H+ [cytosol] + Phosphate [cytosol]. Phosphate reversible transport via symport (periplasm), encoded by k141_67_46. Rhea 29939, 29940; MetaNetX MNXR102872.
- Phosphate [cytosol] => Phosphate [periplasm]. Phosphate export via facillated diffusion (periplasm), encoded by k141_86_87.
- ATP [cytosol] + H2O [cytosol] + Phosphate [periplasm] => ADP [cytosol] + H+ [cytosol] + 2 Phosphate [cytosol]. Phosphate transport via ABC system (uptake, periplasm) (EC 3.6.3.27), encoded by k141_24_47 and k141_24_48 and k141_24_49. Rhea 24440, 24441; MetaNetX MNXR102870.
- ATP [cytosol] + H2O [cytosol] + Salmochelin-S4-Fe-III [periplasm] => ADP [cytosol] + H+ [cytosol] + Phosphate [cytosol] + Salmochelin-S4-Fe-III [cytosol]. Salmochelin S4 Fe III transport via ABC system periplasm, encoded by k141_79_310 and k141_85_14. MetaNetX MNXR104256.
- Reduced FMN + 2 Salmochelin-S4-Fe-III => 2 Fe2+ + FMN C17H19N4O9P + 4 H+ + 2 Salmochelin-S4 in the cytosol. Salmochelin S4 Fe III reduction Fe III unloading, no gene assigned. MetaNetX MNXR104254.
- H+ [periplasm] + Salmochelin-S4 [periplasm] => H+ [cytosol] + Salmochelin-S4 [extracellular space]. Salmochelin S4 transport secretion periplasm, no gene assigned. MetaNetX MNXR104261.
- Selenite [extracellular space] <=> Selenite [cytosol]. Selenite transport via diffusion, cytosol, no gene assigned. Rhea 34891, 34892; MetaNetX MNXR104325.
- ATP [cytosol] + H2O [cytosol] + Selenate [periplasm] => ADP [cytosol] + H+ [cytosol] + Phosphate [cytosol] + Selenate [cytosol]. Selenatenate transport via ABC system (periplasm), encoded by k141_15_59 or k141_33_304.
- Selenate [extracellular space] <=> Selenate [cytosol]. SELt, no gene assigned.
- 2 H+ [periplasm] + Selenate [periplasm] => 2 H+ [cytosol] + Selenate [cytosol]. Selenate transport via proton symport (periplasm), encoded by k141_33_304. MetaNetX MNXR104328.
- ATP [cytosol] + H2O [cytosol] + Selenite [periplasm] => ADP [cytosol] + H+ [cytosol] + Phosphate [cytosol] + Selenite [cytosol]. Selenite ABC transporter (periplasm), encoded by k141_33_304.
- H+ [periplasm] + Selenite [periplasm] => H+ [cytosol] + Selenite [cytosol]. Selenite transport via proton symport (periplasm), encoded by k141_33_304. MetaNetX MNXR104445.
- H+ [periplasm] + Sulfate [periplasm] => H+ [cytosol] + Sulfate [cytosol]. Sulfate transport in via proton symport (periplasm to cytoplasm), encoded by k141_86_189. Rhea 28574, 28575; MetaNetX MNXR104466.
- ATP [cytosol] + H2O [cytosol] + Sulfate [periplasm] => ADP [cytosol] + H+ [cytosol] + Phosphate [cytosol] + Sulfate [cytosol]. Sulfate transport via ABC system (periplasm) (EC 3.6.3.25), encoded by k141_15_59 or k141_24_48 or k141_33_304 or k141_79_310 or k141_94_82 or (k141_24_48 and k141_94_82). Rhea 10192, 10193; MetaNetX MNXR104655.
- ATP [cytosol] + H2O [cytosol] + Thiosulfate [periplasm] => ADP [cytosol] + H+ [cytosol] + Phosphate [cytosol] + Thiosulfate [cytosol]. Thiosulfate transport via ABC system (periplasm) (EC 3.6.3.25), encoded by k141_15_59 or k141_33_304. Rhea 29871, 29872; MetaNetX MNXR104964.
- ATP [cytosol] + Cadmium [cytosol] + H2O [cytosol] => ADP [cytosol] + Cadmium [periplasm] + H+ [cytosol] + Phosphate [cytosol]. Cadmium (Cd+2) ABC transporter (periplasm) (EC 3.6.3.3, 3.6.3.46), encoded by k141_86_76. Rhea 12132, 12133; MetaNetX MNXR96495.
- Cadmium [periplasm] => Cadmium [cytosol]. Cadmium (+2) transport in via permease (no H+), no gene assigned. Rhea 28707, 28708; MetaNetX MNXR96499.
- 2 Chloride [cytosol] + H+ [periplasm] => 2 Chloride [periplasm] + H+ [cytosol]. Chloride transport out via proton antiport (2:1) (periplasm), encoded by k141_33_175 or k141_67_33. Rhea 29567, 29568; MetaNetX MNXR96796.
- Chloride [periplasm] => Chloride [cytosol]. Chloride ion transport in via diffusion (periplasm), no gene assigned.
- ATP [cytosol] + Co2+ [cytosol] + H2O [cytosol] => ADP [cytosol] + Co2+ [periplasm] + H+ [cytosol] + Phosphate [cytosol]. Cobalt (Co+2) ABC transporter (periplasm), encoded by k141_15_59 or k141_86_76. Rhea 32779, 32780; MetaNetX MNXR96819.
- Co2+ [periplasm] => Co2+ [cytosol]. Cobalt transport in via permease (no H+), encoded by k141_64_20. Rhea 28578, 28579; MetaNetX MNXR96821.
- ATP [cytosol] + Co2+ [periplasm] + H2O [cytosol] => ADP [cytosol] + Co2+ [cytosol] + H+ [cytosol] + Phosphate [cytosol]. Cobalt II transport via ABC system periplasm I, encoded by k141_15_59 or k141_98_173. Rhea 32779, 32780; MetaNetX MNXR96862.
- ATP [cytosol] + H2O [cytosol] + Potassium [periplasm] => ADP [cytosol] + H+ [cytosol] + Potassium [cytosol] + Phosphate [cytosol]. Potassium ABC transporter (periplasm) (EC 3.6.3.10, 3.6.3.12), encoded by (k141_72_16 and k141_72_17) or (k141_72_15 and k141_72_16 and k141_72_17) or (k141_72_12 and k141_72_15 and k141_72_16 and k141_72_17). Rhea 16777, 16778; MetaNetX MNXR100657.
- H+ [periplasm] + Potassium [cytosol] => H+ [cytosol] + Potassium [periplasm]. Potassium transport out via proton antiport (periplasm), encoded by k141_33_90 or k141_44_40 or k141_67_47 or k141_67_98 or k141_78_284. Rhea 29467, 29468; MetaNetX MNXR100939.
- H+ [periplasm] + Potassium [periplasm] => H+ [cytosol] + Potassium [cytosol]. Potassium transport in via proton symport (periplasm), encoded by k141_22_50 or k141_22_59 or k141_33_59 or k141_67_16. Rhea 28490, 28491; MetaNetX MNXR100951.
- ATP [cytosol] + H2O [cytosol] + Nickel [cytosol] => ADP [cytosol] + H+ [cytosol] + Nickel [periplasm] + Phosphate [cytosol]. Nickle (Ni+2) ABC transporter (periplasm) (EC 3.6.3.24), encoded by k141_86_76. Rhea 15557, 15558; MetaNetX MNXR101955.
- Nickel [periplasm] => Nickel [cytosol]. Nickel (+2) transport in via permease (no H+), encoded by k141_64_20. Rhea 29831, 29832; MetaNetX MNXR101958.
- ATP [cytosol] + H2O [cytosol] + Nickel [periplasm] => ADP [cytosol] + H+ [cytosol] + Nickel [cytosol] + Phosphate [cytosol]. Nickel transport via ABC system (uptake, periplasm) (EC 3.6.3.24), encoded by k141_15_59 or k141_60_19 or k141_79_310 or k141_93_74 or k141_98_381. Rhea 15557, 15558; MetaNetX MNXR101959.
- ATP [cytosol] + H2O [cytosol] + Zinc [cytosol] => ADP [cytosol] + H+ [cytosol] + Phosphate [cytosol] + Zinc [periplasm]. Zinc (Zn+2) ABC transporter, efflux (periplasm) (EC 3.6.3.5), encoded by k141_86_76. Rhea 20621, 20622; MetaNetX MNXR105277.
- ATP [cytosol] + H2O [cytosol] + Zinc [periplasm] => ADP [cytosol] + H+ [cytosol] + Phosphate [cytosol] + Zinc [cytosol]. Zinc (Zn+2) transport via ABC system (periplasm) (EC 3.6.3.5), encoded by k141_86_275 or k141_9_136 or (k141_79_133 and k141_86_275). Rhea 29795, 29796; MetaNetX MNXR105281.

Subsystem: Inorganic Ion Transport and Metabolism